Drug metabolism - cytochrome P450 in an organism or community that the file does not name
Subsystem of iJV803_M_album_BG8_GEM (juanvillada/iJV803), a genome-scale metabolic model of an organism or community that the file does not name. It holds 3 reactions and 3 genes.
The model file names no subsystems; reactions are grouped by the subsystem or pathway that their identifiers have in BiGG, VMH, KEGG or MetaCyc, so a group may be only a fragment of its pathway.

1. 4-hydroxy-5-phenyltetrahydro-1,3-oxazin-2-one:NAD+ oxidoreductase (rxn11838_c), EC 1.1.1.1
   NAD-c + 4-Hydroxy-5-phenyltetrahydro-1-3-oxazin-2-one-c ⇌ H-e + NADH-c + 5-Phenyl-1-3-oxazinane-2-4-dione-c  (cytosol)
   Genes: Malb_1011 or Malb_1567 or Malb_1345

2. alcophosphamide:NAD+ oxidoreductase (rxn11809_c), EC 1.1.1.1
   H-e + NADH-c + Aldophosphamide-c ⇌ NAD-c + Alcophosphamide-c  (cytosol)
   Genes: Malb_1345 or Malb_1567 or Malb_1011

3. 2-phenyl-1,3-propanediol monocarbamate:NAD+ oxidoreductase (rxn11834_c), EC 1.1.1.1
   NAD-c + 2-Phenyl-1-3-propanediol-monocarbamate-c ⇌ H-e + NADH-c + 3-Carbamoyl-2-phenylpropionaldehyde-c  (cytosol)
   Genes: Malb_1567 or Malb_1345 or Malb_1011